One subsystem of KBase model GCF_001514455.1, a genome-scale metabolic model of Serratia fonticola: 3 reactions and 4 genes.
The model file names no subsystems; reactions are grouped by the subsystem or pathway that their identifiers have in BiGG, VMH, KEGG or MetaCyc, so a group may be only a fragment of its pathway.

1. 6-Carboxyhexanoyl-CoA:L-alanine C-carboxyhexanoyltransferase (decarboxylating), EC 2.3.1.47
   L-Alanine + H+ + Pimeloyl-CoA => CoA + CO2 + 8-Amino-7-oxononanoate  (cytosol)
   Genes: AV650_RS11460

2. S-Adenosyl-L-methionine:8-amino-7-oxononanoate aminotransferase, EC 2.6.1.62
   S-Adenosyl-L-methionine + 8-Amino-7-oxononanoate <=> 7-8-Diaminononanoate + S-Adenosyl-4-methylthio-2-oxobutanoate  (cytosol)
   Genes: AV650_RS11450

3. 7,8-Diaminononanoate:carbon-dioxide cyclo-ligase, EC 6.3.3.3
   ATP + CO2 + 7-8-Diaminononanoate => ADP + Phosphate + 3 H+ + Dethiobiotin  (cytosol)
   Genes: AV650_RS11470 and AV650_RS16385

Subsystem: Biotin metabolism